A KEGG organism pathway
Organism: Streptococcus suis SC84 (serotype 2) (Prokaryotes > Bacteria > Bacilli > Streptococcus)
Projected from a reference pathway through KEGG orthologs, so not all of it need apply to this organism.

Reaction sequence 1:
1) Acetyl-[acyl-carrier protein] + Malonyl-[acyl-carrier protein] => Acetoacetyl-[acp]. Acetyl-[acyl-carrier protein] + Malonyl-[acyl-carrier protein] <=> Acetoacetyl-[acp] + CO2 + Acyl-carrier protein (R04355, EC 2.3.1.179). Catalysed by 3-oxoacyl-[acyl-carrier-protein] synthase II: fabF (SSUSC84_1627).
2) Acetoacetyl-[acp] <=> (3R)-3-Hydroxybutanoyl-[acyl-carrier protein]. (3R)-3-Hydroxybutanoyl-[acyl-carrier protein] + NADP+ <=> Acetoacetyl-[acp] + NADPH + H+ (R04533, EC 1.1.1.100). Catalysed by 3-oxoacyl-[acyl-carrier protein] reductase: fabG (SSUSC84_1628), SSUSC84_1430.
3) (3R)-3-Hydroxybutanoyl-[acyl-carrier protein] <=> But-2-enoyl-[acyl-carrier protein]. (3R)-3-Hydroxybutanoyl-[acyl-carrier protein] <=> But-2-enoyl-[acyl-carrier protein] + H2O (R04428, EC 4.2.1.59). Catalysed by 3-hydroxyacyl-[acyl-carrier-protein] dehydratase: fabZ (SSUSC84_1625).
4) But-2-enoyl-[acyl-carrier protein] <=> Butyryl-[acp]. Butyryl-[acp] + NAD+ <=> But-2-enoyl-[acyl-carrier protein] + NADH + H+ (R04429, EC 1.3.1.9). Catalysed by enoyl-[acyl-carrier protein] reductase II: fabK (SSUSC84_1630).
5) Butyryl-[acp] + Malonyl-[acyl-carrier protein] => 3-Oxohexanoyl-[acp]. Butyryl-[acp] + Malonyl-[acyl-carrier protein] <=> 3-Oxohexanoyl-[acp] + CO2 + Acyl-carrier protein (R04952, EC 2.3.1.179). Catalysed by 3-oxoacyl-[acyl-carrier-protein] synthase II: fabF.
6) 3-Oxohexanoyl-[acp] <=> (3R)-3-Hydroxyhexanoyl-[acyl-carrier protein]. (3R)-3-Hydroxyhexanoyl-[acyl-carrier protein] + NADP+ <=> 3-Oxohexanoyl-[acp] + NADPH + H+ (R04953, EC 1.1.1.100). Catalysed by 3-oxoacyl-[acyl-carrier protein] reductase: fabG, SSUSC84_1430.
7) (3R)-3-Hydroxyhexanoyl-[acyl-carrier protein] <=> trans-Hex-2-enoyl-[acp]. (3R)-3-Hydroxyhexanoyl-[acyl-carrier protein] <=> trans-Hex-2-enoyl-[acp] + H2O (R04954, EC 4.2.1.59). Catalysed by 3-hydroxyacyl-[acyl-carrier-protein] dehydratase: fabZ.
8) trans-Hex-2-enoyl-[acp] <=> Hexanoyl-[acp]. Hexanoyl-[acp] + NAD+ <=> trans-Hex-2-enoyl-[acp] + NADH + H+ (R04955, EC 1.3.1.9). Catalysed by enoyl-[acyl-carrier protein] reductase II: fabK.
9) Hexanoyl-[acp] + Malonyl-[acyl-carrier protein] => 3-Oxooctanoyl-[acp]. Hexanoyl-[acp] + Malonyl-[acyl-carrier protein] <=> 3-Oxooctanoyl-[acp] + CO2 + Acyl-carrier protein (R04957, EC 2.3.1.179). Catalysed by 3-oxoacyl-[acyl-carrier-protein] synthase II: fabF.
10) 3-Oxooctanoyl-[acp] <=> (3R)-3-Hydroxyoctanoyl-[acyl-carrier protein]. (3R)-3-Hydroxyoctanoyl-[acyl-carrier protein] + NADP+ <=> 3-Oxooctanoyl-[acp] + NADPH + H+ (R04536, EC 1.1.1.100). Catalysed by 3-oxoacyl-[acyl-carrier protein] reductase: fabG, SSUSC84_1430.
11) (3R)-3-Hydroxyoctanoyl-[acyl-carrier protein] <=> trans-Oct-2-enoyl-[acp]. (3R)-3-Hydroxyoctanoyl-[acyl-carrier protein] <=> trans-Oct-2-enoyl-[acp] + H2O (R04537, EC 4.2.1.59). Catalysed by 3-hydroxyacyl-[acyl-carrier-protein] dehydratase: fabZ.
12) trans-Oct-2-enoyl-[acp] <=> Octanoyl-[acp]. Octanoyl-[acp] + NAD+ <=> trans-Oct-2-enoyl-[acp] + NADH + H+ (R04958, EC 1.3.1.9). Catalysed by enoyl-[acyl-carrier protein] reductase II: fabK.
13) Octanoyl-[acp] + Malonyl-[acyl-carrier protein] => 3-Oxodecanoyl-[acp]. Octanoyl-[acp] + Malonyl-[acyl-carrier protein] <=> 3-Oxodecanoyl-[acp] + CO2 + Acyl-carrier protein (R04960, EC 2.3.1.179). Catalysed by 3-oxoacyl-[acyl-carrier-protein] synthase II: fabF.
14) 3-Oxodecanoyl-[acp] <=> (3R)-3-Hydroxydecanoyl-[acyl-carrier protein]. (3R)-3-Hydroxydecanoyl-[acyl-carrier protein] + NADP+ <=> 3-Oxodecanoyl-[acp] + NADPH (R04534, EC 1.1.1.100). Catalysed by 3-oxoacyl-[acyl-carrier protein] reductase: fabG, SSUSC84_1430.
15) (3R)-3-Hydroxydecanoyl-[acyl-carrier protein] <=> trans-Dec-2-enoyl-[acp]. (3R)-3-Hydroxydecanoyl-[acyl-carrier protein] <=> trans-Dec-2-enoyl-[acp] + H2O (R04535, EC 4.2.1.59). Catalysed by 3-hydroxyacyl-[acyl-carrier-protein] dehydratase: fabZ.
16) trans-Dec-2-enoyl-[acp] <=> Decanoyl-[acp]. Decanoyl-[acp] + NAD+ <=> trans-Dec-2-enoyl-[acp] + NADH + H+ (R04961, EC 1.3.1.9). Catalysed by enoyl-[acyl-carrier protein] reductase II: fabK.
17) Decanoyl-[acp] + Malonyl-[acyl-carrier protein] => 3-Oxododecanoyl-[acp]. Decanoyl-[acp] + Malonyl-[acyl-carrier protein] <=> 3-Oxododecanoyl-[acp] + CO2 + Acyl-carrier protein (R04963, EC 2.3.1.179). Catalysed by 3-oxoacyl-[acyl-carrier-protein] synthase II: fabF.
18) 3-Oxododecanoyl-[acp] <=> (3R)-3-Hydroxydodecanoyl-[acyl-carrier protein]. (3R)-3-Hydroxydodecanoyl-[acyl-carrier protein] + NADP+ <=> 3-Oxododecanoyl-[acp] + NADPH + H+ (R04964, EC 1.1.1.100). Catalysed by 3-oxoacyl-[acyl-carrier protein] reductase: fabG, SSUSC84_1430.
19) (3R)-3-Hydroxydodecanoyl-[acyl-carrier protein] <=> trans-Dodec-2-enoyl-[acp]. (3R)-3-Hydroxydodecanoyl-[acyl-carrier protein] <=> trans-Dodec-2-enoyl-[acp] + H2O (R04965, EC 4.2.1.59). Catalysed by 3-hydroxyacyl-[acyl-carrier-protein] dehydratase: fabZ.
20) trans-Dodec-2-enoyl-[acp] <=> Dodecanoyl-[acyl-carrier protein]. Dodecanoyl-[acyl-carrier protein] + NAD+ <=> trans-Dodec-2-enoyl-[acp] + NADH + H+ (R04724, EC 1.3.1.9). Catalysed by enoyl-[acyl-carrier protein] reductase II: fabK.
21) Dodecanoyl-[acyl-carrier protein] + Malonyl-[acyl-carrier protein] => 3-Oxotetradecanoyl-[acp]. Dodecanoyl-[acyl-carrier protein] + Malonyl-[acyl-carrier protein] <=> 3-Oxotetradecanoyl-[acp] + CO2 + Acyl-carrier protein (R04726, EC 2.3.1.179). Catalysed by 3-oxoacyl-[acyl-carrier-protein] synthase II: fabF.
22) 3-Oxotetradecanoyl-[acp] <=> (3R)-3-Hydroxytetradecanoyl-[acyl-carrier protein]. (3R)-3-Hydroxytetradecanoyl-[acyl-carrier protein] + NADP+ <=> 3-Oxotetradecanoyl-[acp] + NADPH + H+ (R04566, EC 1.1.1.100). Catalysed by 3-oxoacyl-[acyl-carrier protein] reductase: fabG, SSUSC84_1430.
23) (3R)-3-Hydroxytetradecanoyl-[acyl-carrier protein] <=> trans-Tetradec-2-enoyl-[acp]. (3R)-3-Hydroxytetradecanoyl-[acyl-carrier protein] <=> trans-Tetradec-2-enoyl-[acp] + H2O (R04568, EC 4.2.1.59). Catalysed by 3-hydroxyacyl-[acyl-carrier-protein] dehydratase: fabZ.
24) trans-Tetradec-2-enoyl-[acp] <=> Tetradecanoyl-[acp]. Tetradecanoyl-[acp] + NAD+ <=> trans-Tetradec-2-enoyl-[acp] + NADH + H+ (R04966, EC 1.3.1.9). Catalysed by enoyl-[acyl-carrier protein] reductase II: fabK.
25) Tetradecanoyl-[acp] + Malonyl-[acyl-carrier protein] => 3-Oxohexadecanoyl-[acp]. Tetradecanoyl-[acp] + Malonyl-[acyl-carrier protein] <=> 3-Oxohexadecanoyl-[acp] + CO2 + Acyl-carrier protein (R04968, EC 2.3.1.179). Catalysed by 3-oxoacyl-[acyl-carrier-protein] synthase II: fabF.
26) 3-Oxohexadecanoyl-[acp] <=> (3R)-3-Hydroxypalmitoyl-[acyl-carrier protein]. (3R)-3-Hydroxypalmitoyl-[acyl-carrier protein] + NADP+ <=> 3-Oxohexadecanoyl-[acp] + NADPH + H+ (R04543, EC 1.1.1.100). Catalysed by 3-oxoacyl-[acyl-carrier protein] reductase: fabG, SSUSC84_1430.
27) (3R)-3-Hydroxypalmitoyl-[acyl-carrier protein] <=> trans-Hexadec-2-enoyl-[acp]. (3R)-3-Hydroxypalmitoyl-[acyl-carrier protein] <=> trans-Hexadec-2-enoyl-[acp] + H2O (R04544, EC 4.2.1.59). Catalysed by 3-hydroxyacyl-[acyl-carrier-protein] dehydratase: fabZ.
28) trans-Hexadec-2-enoyl-[acp] <=> Hexadecanoyl-[acp]. Hexadecanoyl-[acp] + NAD+ <=> trans-Hexadec-2-enoyl-[acp] + NADH + H+ (R04969, EC 1.3.1.9). Catalysed by enoyl-[acyl-carrier protein] reductase II: fabK.

Reaction sequence 2 (genes listed for only part of it):
1) Acetyl-CoA <=> Malonyl-CoA. ATP + Acetyl-CoA + HCO3- <=> ADP + Orthophosphate + Malonyl-CoA (R00742, EC 6.4.1.2). Catalysed by acetyl-CoA carboxylase, biotin carboxylase subunit: accC (SSUSC84_1624); acetyl-CoA carboxylase carboxyl transferase subunit alpha: accA (SSUSC84_1622); acetyl-CoA carboxylase carboxyl transferase subunit beta: accD (SSUSC84_1623); acetyl-CoA carboxylase biotin carboxyl carrier protein: fabE (SSUSC84_1626).
2) Malonyl-CoA => Malonyl-[acyl-carrier protein]. Malonyl-CoA + Acyl-carrier protein <=> CoA + Malonyl-[acyl-carrier protein] (R01626, EC 2.3.1.39). Catalysed by [acyl-carrier-protein] S-malonyltransferase: fabD (SSUSC84_1629).
3) From the substrate of step 1: Acetyl-CoA => Acetyl-[acyl-carrier protein]. Reaction R01624. No gene is listed for this step.
4) Acetyl-[acyl-carrier protein] + Malonyl-[acyl-carrier protein] => Acetoacetyl-[acp]. Reaction R04355 (fabF), as in step 1 of reaction sequence 1.
  Alternative to steps 3-4: Acetyl-CoA + Malonyl-[acyl-carrier protein] => Acetoacetyl-[acp]. Acetyl-CoA + Malonyl-[acyl-carrier protein] <=> Acetoacetyl-[acp] + CoA + CO2 (R10707, EC 2.3.1.180). Catalysed by 3-oxoacyl-[acyl-carrier-protein] synthase III: fabH (SSUSC84_1632).

Further reactions:
  Acyl-[acyl-carrier protein] + Malonyl-[acyl-carrier protein] => 3-Oxoacyl-[acyl-carrier protein]. Acyl-[acyl-carrier protein] + Malonyl-[acyl-carrier protein] <=> 3-Oxoacyl-[acyl-carrier protein] + CO2 + Acyl-carrier protein (R02768, EC 2.3.1.179). Catalysed by 3-oxoacyl-[acyl-carrier-protein] synthase II: fabF.
  3-Oxoacyl-[acyl-carrier protein] <=> (3R)-3-Hydroxyacyl-[acyl-carrier protein]. (3R)-3-Hydroxyacyl-[acyl-carrier protein] + NADP+ <=> 3-Oxoacyl-[acyl-carrier protein] + NADPH + H+ (R02767, EC 1.1.1.100). Catalysed by 3-oxoacyl-[acyl-carrier protein] reductase: fabG, SSUSC84_1430.
  (3R)-3-Hydroxyacyl-[acyl-carrier protein] <=> trans-2,3-Dehydroacyl-[acyl-carrier protein]. (3R)-3-Hydroxyacyl-[acyl-carrier protein] <=> trans-2,3-Dehydroacyl-[acyl-carrier protein] + H2O (R10208, EC 4.2.1.59). Catalysed by 3-hydroxyacyl-[acyl-carrier-protein] dehydratase: fabZ.
  trans-2,3-Dehydroacyl-[acyl-carrier protein] <=> Acyl-[acyl-carrier protein]. Acyl-[acyl-carrier protein] + NAD+ <=> trans-2,3-Dehydroacyl-[acyl-carrier protein] + NADH + H+ (R01403, EC 1.3.1.9). Catalysed by enoyl-[acyl-carrier protein] reductase II: fabK.
  Hexadecanoyl-[acp] + Malonyl-[acyl-carrier protein] => 3-Oxostearoyl-[acp]. Hexadecanoyl-[acp] + Malonyl-[acyl-carrier protein] <=> 3-Oxostearoyl-[acp] + Acyl-carrier protein + CO2 (R07762, EC 2.3.1.179). Catalysed by 3-oxoacyl-[acyl-carrier-protein] synthase II: fabF.
  3-Oxostearoyl-[acp] <=> (3R)-3-Hydroxyoctadecanoyl-[acyl-carrier protein]. 3-Oxostearoyl-[acp] + NADPH + H+ <=> (3R)-3-Hydroxyoctadecanoyl-[acyl-carrier protein] + NADP+ (R07763, EC 1.1.1.100). Catalysed by 3-oxoacyl-[acyl-carrier protein] reductase: fabG, SSUSC84_1430.
  (3R)-3-Hydroxyoctadecanoyl-[acyl-carrier protein] <=> (2E)-Octadecenoyl-[acp]. (3R)-3-Hydroxyoctadecanoyl-[acyl-carrier protein] <=> (2E)-Octadecenoyl-[acp] + H2O (R07764, EC 2.3.1.-, 4.2.1.-). Catalysed by 3-hydroxyacyl-[acyl-carrier-protein] dehydratase: fabZ.
  (2E)-Octadecenoyl-[acp] <=> Octadecanoyl-[acyl-carrier protein]. (2E)-Octadecenoyl-[acp] + NADH + H+ <=> Octadecanoyl-[acyl-carrier protein] + NAD+ (R07765, EC 1.3.1.9). Catalysed by enoyl-[acyl-carrier protein] reductase II: fabK.
  trans-Dec-2-enoyl-[acp] <=> cis-Dec-3-enoyl-[acp] (R07639, EC 5.3.3.14). Catalysed by trans-2-decenoyl-[acyl-carrier protein] isomerase: SSUSC84_1634.

Other genes on the map:
  acpP (SSUSC84_1631): acyl carrier protein (ACP) [K02078]
  SSUSC84_0024: putative acyl carrier protein [K02078]

Name of this pathway: Fatty acid biosynthesis - Streptococcus suis SC84 (serotype 2)
KEGG pathway sss00061
Class: Metabolism > Lipid metabolism

Modules complete in this genome:
  Fatty acid biosynthesis, initiation (M00082)
  Fatty acid biosynthesis, elongation (M00083)
